MetaCyc:L-serine biosynthesis I in an organism or community that the file does not name
Subsystem of Model Exported from COBRA Toolbox (emilpaulitz/PCM), a genome-scale metabolic model of an organism or community that the file does not name. It holds 10 reactions and 5 genes.

reaction | equation | compartment | EC | gene rule | PMID
3-Phospho-D-glycerate:NAD+ 2-oxidoreductase | 3-Phosphoglycerate + NAD+ + 0.103971 prot_G00193 => NADH + H+, proton + 3-Phosphohydroxypyruvate | chloroplast | 1.1.1.95 | ATAre_1_1G26390 | -
3-Phospho-D-glycerate:NAD+ 2-oxidoreductase (reversible) | NADH + H+, proton + 3-Phosphohydroxypyruvate + 0.00622726 prot_G00193 => 3-Phosphoglycerate + NAD+ | chloroplast | 1.1.1.95 | ATAre_1_1G26390 | -
3-Phospho-D-glycerate:NAD+ 2-oxidoreductase | 3-Phosphoglycerate + NAD+ + 0.0970338 prot_G00813 => NADH + H+, proton + 3-Phosphohydroxypyruvate | chloroplast | 1.1.1.95 | ATAre_1_3G28540 | -
3-Phospho-D-glycerate:NAD+ 2-oxidoreductase (reversible) | NADH + H+, proton + 3-Phosphohydroxypyruvate + 0.00581177 prot_G00813 => 3-Phosphoglycerate + NAD+ | chloroplast | 1.1.1.95 | ATAre_1_3G28540 | -
3-Phospho-D-glycerate:NAD+ 2-oxidoreductase | 3-Phosphoglycerate + NAD+ + 0.0987901 prot_G00997 => NADH + H+, proton + 3-Phosphohydroxypyruvate | chloroplast | 1.1.1.95 | ATAre_1_4G40880 | -
3-Phospho-D-glycerate:NAD+ 2-oxidoreductase (reversible) | NADH + H+, proton + 3-Phosphohydroxypyruvate + 0.00591697 prot_G00997 => 3-Phosphoglycerate + NAD+ | chloroplast | 1.1.1.95 | ATAre_1_4G40880 | -
3-Phosphoserine:2-oxoglutarate aminotransferase (reversible) | Glutamate + 3-Phosphohydroxypyruvate + 0.746535 prot_G00563 => alpha-Ketoglutarate, 2-Oxoglutarate + O-Phosphoserine | chloroplast | 2.6.1.52 | ATAre_1_2G17300 | -
3-Phosphoserine:2-oxoglutarate aminotransferase | alpha-Ketoglutarate, 2-Oxoglutarate + O-Phosphoserine + 0.746535 prot_G00563 => Glutamate + 3-Phosphohydroxypyruvate | chloroplast | 2.6.1.52 | ATAre_1_2G17300 | -
3-Phosphoserine:2-oxoglutarate aminotransferase (reversible) | Glutamate + 3-Phosphohydroxypyruvate + 0.757722 prot_G01184 => alpha-Ketoglutarate, 2-Oxoglutarate + O-Phosphoserine | chloroplast | 2.6.1.52 | ATAre_1_4G42260 | -
3-Phosphoserine:2-oxoglutarate aminotransferase | alpha-Ketoglutarate, 2-Oxoglutarate + O-Phosphoserine + 0.757722 prot_G01184 => Glutamate + 3-Phosphohydroxypyruvate | chloroplast | 2.6.1.52 | ATAre_1_4G42260 | -